One subsystem of Path2Models BMID000000142831, a genome-scale metabolic model of Providencia stuartii (strain MRSN 2154): 2 reactions and 2 genes.
The model assigns no subsystems; reactions are grouped by the KEGG pathway of their KEGG reaction, so a group may be only a fragment of its pathway. Arrows are two-way because the pipeline did not curate directions.

- H2O + hydrogen phosphonatoacetate(2-) <-> H(+) + acetate + phosphate in the intracellular. Phosphonoacetate phosphonohydrolase (EC 3.11.1.2), encoded by S70_16120. KEGG R00318.
- H2O + phosphonoacetaldehyde <-> H(+) + acetaldehyde + phosphate in the intracellular. 2-Phosphonoacetaldehyde phosphonohydrolase (EC 3.11.1.1), encoded by S70_12385. KEGG R00747.

Subsystem: Phosphonate and phosphinate metabolism